Generated by homology with MetaCyc database (JunGeng/Microbiota-D3): inosine-5'-phosphate biosynthesis I
Organism: Streptococcus thermophilus JIM 8232
5 reactions and 4 genes.

- IMP + H2O <-> 5-formamido-1-(5-phospho-D-ribosyl)-imidazole-4-carboxamide in the system. inosine monophosphate cyclohydrolase;IMP cyclohydrolase (EC 3.5.4.10), encoded by WP_011680593.1. Rhea 18448; KEGG R01127.
- 5-amino-1-(5-phospho-D-ribosyl)imidazole-4-carboxamide + FORMYL-THF-GLU-N <-> 5-formamido-1-(5-phospho-D-ribosyl)-imidazole-4-carboxamide + H4PteGlun in the system. phosphoribosylaminoimidazolecarboxamide formyltransferase;AICAR transformylase;aminoimidazole carboxamide ribonucleotide formyltransferase (EC 2.1.2.3), encoded by WP_011680593.1. Rhea 22195; KEGG R04560.
- N5-carboxyaminoimidazole ribonucleotide -> 5-amino-1-(5-phospho-D-ribosyl)imidazole-4-carboxylate in the system. N5-carboxyaminoimidazole ribonucleotide mutase (EC 5.4.99.18), encoded by WP_002948169.1. PMID 8117684. Rhea 13194; KEGG R07405.
- ATP + L-aspartate + 5-amino-1-(5-phospho-D-ribosyl)imidazole-4-carboxylate -> ADP + 5'-phosphoribosyl-4-(N-succinocarboxamide)-5-aminoimidazole + H+ + phosphate in the system. phosphoribosylaminoimidazole-succinocarboxamide synthase;phosphoribosylamidoimidazole-succinocarboxamide synthetase (EC 6.3.2.6), encoded by WP_011680589.1. Rhea 22628; KEGG R04591.
- 5'-phosphoribosyl-4-(N-succinocarboxamide)-5-aminoimidazole <-> 5-amino-1-(5-phospho-D-ribosyl)imidazole-4-carboxamide + fumarate in the system. adenylosuccinate lyase;SAICAR lyase;5'-phosphoribosyl-4-(N-succinocarboxamide)-5-aminoimidazole lyase (EC 4.3.2.2), encoded by purB [WP_002948159.1]. Rhea 23923; KEGG R04559.